# Cardiolipin Biosynthesis CL(18:1(9Z)/20:3(11Z,14Z,17Z)/18:0/20:4(5Z,8Z,11Z,14Z)) (PW298454)

Organism: Mus musculus
Category: Metabolic
Propagated by homology from PW217083

## Summary
Cardiolipin (CL) is an important component of the inner mitochondrial membrane where it constitutes about 20% of the total lipid composition. It is essential for the optimal function of numerous enzymes that are involved in mitochondrial energy metabolism (Wikipedia). Cardiolipin biosynthesis occurs mainly in the mitochondria, but there also exists an alternative synthesis route for CDP-diacylglycerol that takes place in the endoplasmic reticulum. This second route may supplement this pathway. All membrane-localized enzymes are coloured dark green in the image. First, dihydroxyacetone phosphate (or glycerone phosphate) from glycolysis is used by the cytosolic enzyme glycerol-3-phosphate dehydrogenase [NAD(+)] to synthesize sn-glycerol 3-phosphate. Second, the mitochondrial outer membrane enzyme glycerol-3-phosphate acyltransferase esterifies an acyl-group to the sn-1 position of sn-glycerol 3-phosphate to form 1-acyl-sn-glycerol 3-phosphate (lysophosphatidic acid or LPA). Third, the enzyme 1-acyl-sn-glycerol-3-phosphate acyltransferase converts LPA into phosphatidic acid (PA or 1,2-diacyl-sn-glycerol 3-phosphate) by esterifying an acyl-group to the sn-2 position of the glycerol backbone. PA is then transferred to the inner mitochondrial membrane to continue cardiolipin synthesis. Fourth, magnesium-dependent phosphatidate cytidylyltransferase catalyzes the conversion of PA into CDP-diacylglycerol. Fifth, CDP-diacylglycerol--glycerol-3-phosphate 3-phosphatidyltransferase synthesizes phosphatidylglycerophosphate (PGP). Sixth, phosphatidylglycerophosphatase and protein-tyrosine phosphatase dephosphorylates PGP to form phosphatidylglycerol (PG). Last, cardiolipin synthase catalyzes the synthesis of cardiolipin by transferring a phosphatidyl group from a second CDP-diacylglycerol to PG. It requires a divalent metal cation cofactor.

## Reactions among these elements
1. Dihydroxyacetone phosphate + NADH => Glycerol 3-phosphate + NAD; catalysed by Glycerol-3-phosphate dehydrogenase [NAD(+)], cytoplasmic (Gpd1)
2. Oleoyl-CoA + Glycerol 3-phosphate => Coenzyme A + LysoPA(18:1(9Z)/0:0); catalysed by Glycerol-3-phosphate acyltransferase (Gpam), glycerol-3-phosphate acyltransferase

## Proteins
Glycerol-3-phosphate dehydrogenase [NAD(+)], cytoplasmic (Gpd1, P13707); Glycerol-3-phosphate dehydrogenase [NAD(+)], cytoplasmic (Gpd1, Q5DTS5); 1-Acyl-sn-glycerol-3-phosphate acyltransferase epsilon (Agpat5, Q9D1E8); 1-acyl-sn-glycerol-3-phosphate acyltransferase epsilon (Agpat5, Q8CGN6); Phosphatidate cytidylyltransferase 2 (Cds2, Q99L43); Phosphatidate cytidylyltransferase 2 (Cds2, Q6NSU1); CDP-diacylglycerol--glycerol-3-phosphate 3-phosphatidyltransferase, mitochondrial (Pgs1, Q8BHF7); CDP-diacylglycerol--glycerol-3-phosphate 3-phosphatidyltransferase, mitochondrial (Pgs1, Q8R4R7); Phosphatidylglycerophosphatase and protein-tyrosine phosphatase 1 (Ptpmt1, Q66GT5); Phosphatidylglycerophosphatase and protein-tyrosine phosphatase 1 (Ptpmt1, Q9D622); Glycerol-3-phosphate acyltransferase; Cardiolipin synthase

## Genes in the diagram
Gpam, Crls1

## Metabolites
CDP-DG(18:0/20:4(5Z,8Z,11Z,14Z)); Coenzyme A; Cytidine monophosphate; Cytidine triphosphate; Dihydroxyacetone phosphate; Eicosatrienoyl-CoA; Glycerol 3-phosphate; Hydrogen Ion; LysoPA(18:1(9Z)/0:0); NAD; NADH; Oleoyl-CoA; PG(16:0/16:0); Phosphate; Pyrophosphate; Water